AGORA2 Escherichia coli NA114: Methionine and cysteine metabolism
Organism: Escherichia coli NA114
30 reactions and 43 genes.

- L-homoserine + Succinyl-CoA -> Coenzyme A + O-Succinyl-L-homoserine in the cytosol. homoserine O-succinyltransferase (EC 2.3.1.46), encoded by 1033813.3.4201.peg.
- L-cysteine + O-Succinyl-L-homoserine <-> L-cystathionine + proton + Succinate in the cytosol. O-succinylhomoserine lyase reversible (EC 4.2.99.9), encoded by ECNA114_RS24065 or WP_000197203.1.
- L-cystathionine + Water -> L-homocysteine + Ammonium + Pyruvate in the cytosol. cystathionine b-lyase (EC 4.4.1.8), encoded by 1033813.3.3113_18.peg.
- S-Adenosyl-L-homocysteine + Water <-> Adenosine + L-homocysteine in the cytosol. Adenosylhomocysteinase (EC 3.3.1.1), encoded by ECNA114_RS22415 or WP_000997105.1 or WP_001351729.1.
- L-homocysteine + L-serine -> L-cystathionine + Water in the cytosol. Cystathionine Beta-Synthase (EC 4.2.1.22), encoded by 1033813.3.2509_5.peg or 1033813.3.2515_7.peg.
- 5-Methyltetrahydrofolate + L-homocysteine -> proton + L-methionine + 5,6,7,8-Tetrahydrofolate in the cytosol. Methionine Synthase (EC 2.1.1.13), encoded by 1033813.3.4207.peg.
- ATP + Water + L-methionine -> S-Adenosyl-L-methionine + hydrogenphosphate + Diphosphate in the cytosol. Methionine Adenosyltransferase (EC 2.5.1.6), encoded by ECNA114_RS18155 or WP_071550310.1.
- 5 Methyltetrahydropteroyltri L glutamate + S-Adenosyl-L-homocysteine + proton <-> S-Adenosyl-L-methionine + Tetrahydropteroyltri L glutamate in the cytosol. Methyltransferase (EC 2.1.1.-), encoded by WP_000153956.1 or ECNA114_RS22355.
- S-Adenosyl-L-methionine + (S)-Coclaurine <-> S-Adenosyl-L-homocysteine + proton + (S)-N-Methylcoclaurine in the cytosol. S-adenosyl-L-methionine:(S)-coclaurine-N-methyltransferase, encoded by ECNA114_RS03755 or WP_001286537.1.
- S-Adenosyl-L-homocysteine + Water <-> Adenine + S-Ribosyl-L-homocysteine in the cytosol. S-adenosylhomocysteine nucleosidase reversible (EC 3.2.2.9), encoded by ECNA114_RS07960 and ECNA114_RS07960.
- S-Ribosyl-L-homocysteine -> 4,5-dihydroxy-2,3-pentanedione + L-homocysteine in the cytosol. S-ribosylhomocysteine cleavage enzyme (EC 4.4.1.21), encoded by ECNA114_RS12460 or WP_001130208.1.
- 5 Methyltetrahydropteroyltri L glutamate + L-homocysteine -> L-methionine + Tetrahydropteroyltri L glutamate in the cytosol. 5 methyltetrahydropteroyltriglutamate homocysteine S methyltransferase (EC 2.1.1.14), encoded by 1033813.3.4160_18.peg.
- Water + L-methionine -> 2-Oxobutanoate + Methanethiol + Ammonium in the cytosol. methionine g lyase (EC 4.4.1.11), encoded by ECNA114_RS06015.
- Water + O-Succinyl-L-homoserine <-> 2-Oxobutanoate + proton + Ammonium + Succinate in the cytosol. O-succinylhomoserine lyase (elimination), reversible (EC 4.2.99.9), encoded by WP_000197203.1 or ECNA114_RS24065.
- L-methionine <-> 2-Aminobut-2-enoate + Methanethiol in the cytosol. L-methionine methanethiol-lyase, encoded by ECNA114_RS06015.
- L-Methionine Sulfoxide + Reduced thioredoxin <-> Water + L-methionine + Oxidized thioredoxin in the cytosol. L-methionine-S-oxide reductase, reversible (EC 1.8.4.13, 1.8.4.14), encoded by ECNA114_RS16525.
- O-Acetyl-L-serine + Reduced thioredoxin + thiosulfate(2-) <-> Acetate + L-cysteine + proton + Sulfite + Oxidized thioredoxin in the cytosol. cysteine synthase (Thiosulfate) (EC 2.5.1.47), encoded by ECNA114_RS11345.
- L-cysteine + Water -> Hydrogen sulfide + Ammonium + Pyruvate in the cytosol. Cysteine Desulfhydrase (EC 4.4.1.1), encoded by ECNA114_RS19475 or WP_001314161.1.
- O-Acetyl-L-serine + Hydrogen sulfide -> Acetate + L-cysteine + proton in the cytosol. cysteine synthase (EC 2.5.1.47), encoded by 1033813.3.2509_5.peg or 1033813.3.2515_7.peg.
- 2-Oxoglutarate + L-cysteine <-> L-glutamate + 3-mercaptopyruvate in the cytosol. Cysteine Transaminase (EC 2.6.1.1, 2.6.1.3), encoded by WP_000612067.1.
- 2-keto-4-methylthiobutyrate + L-glutamate -> 2-Oxoglutarate + L-methionine in the cytosol. 2-keto-4-methylthiobutyrate transamination (EC 2.6.1.5, 2.6.1.57), encoded by ECNA114_RS01625.
- 3-mercaptopyruvate + Sulfite -> Pyruvate + thiosulfate(2-) in the cytosol. 3-Mercaptopyruvate:Cyanide Sulfurtransferase (EC 2.8.1.2), encoded by WP_000951213.1 or ECNA114_RS00685.
- 3-Sulfolactate <-> proton + Pyruvate + Sulfite in the cytosol. 3-sulfolactate bisulfite-lyase, encoded by ECNA114_RS04280 or WP_001237802.1.
- 3-Mercaptolactate + Nicotinamide adenine dinucleotide <-> proton + 3-mercaptopyruvate + Nicotinamide adenine dinucleotide - reduced in the cytosol. 3-Mercaptolactate:NAD+ Oxidoreductase (EC 1.1.1.27), encoded by ECNA114_RS10590.
- hydrogen cyanide + 3-mercaptopyruvate -> proton + Pyruvate + thiocyanate in the cytosol. 3-Mercaptopyruvate Sulfurtransferase (EC 2.8.1.2), encoded by ECNA114_RS00685 or WP_000951213.1.
- O-Acetyl-L-homoserine + L-cysteine -> Acetate + L-cystathionine + proton in the cytosol. O-Acetyl-L-homoserine succinate-lyase (adding cysteine) (EC 2.5.1.48), encoded by 1033813.3.4117.peg.
- 3 S-Adenosyl-L-methionine <-> 3 5-Methylthioadenosine + 4 proton + Nicotianamine in the cytosol. S-adenosyl-L-methionine:S-adenosyl-L-methionine 3-amino-3-carboxypropyltransferase, encoded by ECNA114_RS11345.
- Phosphoadenosine phosphosulfate + Reduced thioredoxin -> 2 proton + adenosine 3,5-bismonophosphate(4-) + Sulfite + Oxidized thioredoxin in the cytosol. RE3009C, encoded by (unknown gene and ECNA114_RS12840) or (WP_000534666.1 or WP_000213028.1 or WP_000526467.1).
- Acetyl-CoA + L-serine -> O-Acetyl-L-serine + Coenzyme A in the cytosol. Serine acetyltransferase (EC 2.3.1.30), encoded by 1033813.3.327_4.peg or 1033813.3.3795_1.peg.
- L-serine -> Ammonium + Pyruvate in the cytosol. L-Serine Ammonia-Lyase Ec:4.3.1.17, encoded by WP_000622122.1 or ((ECNA114_RS13040 or ECNA114_RS19695 or ECNA114_RS05140) and (ECNA114_RS13040 or ECNA114_RS19695 or ECNA114_RS05140)).